One subsystem of AGORA2 Pseudomonas psychrophila HA 4, a genome-scale metabolic model of Pseudomonas psychrophila HA 4, version 2.01: 10 reactions and 23 genes.
Reactions are grouped by the subsystem they have in other AGORA2 strains.

- L-alanine <-> D-alanine in the cytoplasm. Alanine Racemase (EC 5.1.1.1), encoded by B347_RS0107430 or B347_RS0113980.
- 2 D-alanine + ATP -> ADP + D-Alanyl-D-alanine + H+ + phosphate in the cytoplasm. D-alanine--D-alanine ligase (EC 6.3.2.4), no gene assigned.
- D-alanine + FAD + H2O -> FADH2 + Ammonium + Pyruvate in the cytoplasm. D-Amino acid dehydrogenase (EC 1.4.99.1), encoded by B347_RS0113970 or B347_RS0123880 or B347_RS0104320.
- 2-methyl-3-oxopropanoate + L-alanine <-> (S)-3-aminoisobutyric acid + Pyruvate in the cytoplasm. ala-L[c]:3-oxopropanoate aminotransferase (EC 2.6.1.18), encoded by B347_RS0105120 or B347_RS0116485 or B347_RS0105665.
- N(omega)-(L-Arginino)succinate <-> L-arginine + Fumarate in the cytoplasm. Argininosuccinate Lyase (EC 4.3.2.1), encoded by B347_RS0104140.
- L-aspartate + ATP + L-citrulline -> AMP + N(omega)-(L-Arginino)succinate + H+ + Diphosphate in the cytoplasm. Argininosuccinate Synthase (EC 6.3.4.5), encoded by B347_RS0117600.
- L-aspartate + ATP + L-glutamine + H2O -> AMP + L-asparagine + L-glutamate + H+ + Diphosphate in the cytoplasm. Asparagine Synthase (Glutamine-Hydrolysing) (EC 6.3.5.4), encoded by B347_RS0123135.
- L-asparagine + H2O -> L-aspartate + Ammonium in the cytoplasm. L-Asparagine Amidohydrolase / Cyanoamino Acid Metabolism / Nitrogen Metabolism Ec:3.5.1.1 Ec:3.5.1.38, encoded by B347_RS0100410.
- L-aspartate -> Fumarate + Ammonium in the cytoplasm. L-aspartase (EC 4.3.1.1), encoded by B347_RS0121900.
- 2-Oxoglutarate + L-aspartate <-> L-glutamate + Oxaloacetate in the cytoplasm. Aspartate Transaminase (EC 2.6.1.1), encoded by B347_RS0108995 or B347_RS0123670 or B347_RS0100795 or B347_RS0110330 or B347_RS0114680 or B347_RS0112170 or B347_RS0123595 or B347_RS0111885 or B347_RS0101055 or B347_RS0107425.

Genes: B347_RS0107430, B347_RS0113980, B347_RS0104140, B347_RS0117600, B347_RS0123135, B347_RS0121900, B347_RS0108995, B347_RS0123670, B347_RS0100795, B347_RS0110330, B347_RS0114680, B347_RS0112170, B347_RS0123595, B347_RS0111885, B347_RS0101055, B347_RS0107425, B347_RS0113970, B347_RS0123880, B347_RS0104320, B347_RS0105120, B347_RS0116485, B347_RS0105665, B347_RS0100410

Subsystem: Alanine and aspartate metabolism